Organism: Saccharomyces cerevisiae
Category: Metabolite Pathway / Metabolic

Reactions and transport:
1. Hydrogen Ion + Glycerone phosphate + NADPH => NADP + Glycerol 3-phosphate
2. (2E)-Hexadecenoyl-CoA + Glycerol 3-phosphate => Coenzyme A + 1-palmitoylglycerol 3-phosphate; catalysed by Glycerol-3-phosphate O-acyltransferase (GPT2, SCT1)
3. Palmityl-CoA + 1-palmitoylglycerol 3-phosphate => Coenzyme A + PA(12:0/16:1(11Z)); catalysed by oleoyl-CoA: lysophosphatidate acyltransferase (LOA1, ALE1, TGL4, SLC1, TGL5)
4. Transport: PA(12:0/16:1(11Z)) [Mitochondrial Outer Membrane] => PA(12:0/16:1(11Z)) [Inner Membrane]; transporter: Ups1/Mdm35p heterodimer (UPS1, MDM35)
5. Transport: PA(12:0/16:1(11Z)) [Endoplasmic Reticulum] => PA(12:0/16:1(11Z)) [Mitochondrial Outer Membrane]; transporter: ERMES COMPLEX (MMM1, MDM12, MDM10, MDM34)
6. Cytidine triphosphate + Hydrogen Ion + PA(12:0/16:1(11Z)) => Pyrophosphate + CDP-DG(12:0/16:1(11Z)); catalysed by Phosphatidate cytidylyltransferase (CDS1, TAM41); EC 2.7.7.41
7. Glycerol 3-phosphate + CDP-DG(12:0/16:1(11Z)) => Cytidine monophosphate + PGP(16:0/16:0) + Hydrogen Ion; catalysed by CDP-diacylglycerol--glycerol-3-phosphate 3-phosphatidyltransferase (PGS1); EC 2.7.8.5
8. Water + PGP(16:0/16:0) => PG(16:0/16:0) + Phosphate; catalysed by Phosphatidylglycerophosphatase GEP4, mitochondrial (GEP4); EC 3.1.3.27
9. PG(16:0/16:0) + CDP-DG(16:1(11Z)/20:1(11Z)) => Cytidine monophosphate + CL(12:0/16:1(11Z)/16:1(11Z)/20:1(11Z)) + Hydrogen Ion; catalysed by Cardiolipin synthase (CMP-forming) (CRD1); EC 2.7.8.41
10. CL(12:0/16:1(11Z)/16:1(11Z)/20:1(11Z)) => CL(12:0/16:1(11Z)/16:1(11Z)/20:1(11Z)) (the change is not specified)
11. CL(12:0/16:1(11Z)/16:1(11Z)/20:1(11Z)) => 1-MLCL(0:0/16:0/16:0/16:0); catalysed by lipase Cldp1 (CENPK1137D_3078)
12. 1-MLCL(0:0/16:0/16:0/16:0) => 2-MLCL(16:0/16:0/16:0/0:0)
13. 2-MLCL(16:0/16:0/16:0/0:0) => 2-MLCL(16:0/16:0/16:0/0:0) (the change is not specified)
14. 2-MLCL(16:0/16:0/16:0/0:0) => CL(12:0/16:1(11Z)/16:1(11Z)/20:1(11Z)); catalysed by transacylase Taz1p (CENPK1137D_1833)

Proteins:
Glycerol-3-phosphate O-acyltransferase 2 (GPT2, P36148); Glycerol-3-phosphate O-acyltransferase 1 (SCT1, P32784); acyl-CoA:lyso-phospholipid acyltransferase (ALE1, Q08548); Probable 1-acyl-sn-glycerol-3-phosphate acyltransferase (SLC1, P33333); Lipase 4 (TGL4, P36165); Lysophosphatidic acid:oleoyl-CoA acyltransferase 1 (LOA1, Q06508); Lipase 5 (TGL5, Q12043); CDP-diacylglycerol--glycerol-3-phosphate 3-phosphatidyltransferase (PGS1, P25578); Phosphatidate cytidylyltransferase, mitochondrial (TAM41, P53230); Phosphatidylglycerophosphatase GEP4, mitochondrial (GEP4, P38812); Protein UPS1, mitochondrial (UPS1, Q05776); Mitochondrial distribution and morphology protein 34 (MDM34, P53083); Phosphatidate cytidylyltransferase (CDS1, P38221); Mitochondrial distribution and morphology protein 35 (MDM35, O60200); Maintenance of mitochondrial morphology protein 1 (MMM1, P41800); Mitochondrial distribution and morphology protein 10 (MDM10, P18409); Mitochondrial distribution and morphology protein 12 (MDM12, Q92328); Cardiolipin synthase (CMP-forming) (CRD1, Q07560); lipase Cldp1 (CENPK1137D_3078, N1P9W4); transacylase Taz1p (CENPK1137D_1833, N1NWI7)

Metabolites:
(2E)-Hexadecenoyl-CoA; 1-MLCL(0:0/16:0/16:0/16:0); 1-palmitoylglycerol 3-phosphate; 2-MLCL(16:0/16:0/16:0/0:0); CDP-DG(12:0/16:1(11Z)); CDP-DG(16:1(11Z)/20:1(11Z)); CL(12:0/16:1(11Z)/16:1(11Z)/20:1(11Z)); Coenzyme A; Cytidine monophosphate; Cytidine triphosphate; Glycerol 3-phosphate; Glycerone phosphate; Hydrogen Ion; NADP; NADPH; PA(12:0/16:1(11Z)); PG(16:0/16:0); PGP(16:0/16:0); Palmityl-CoA; Phosphate; Pyrophosphate; Water

Description:
The biosynthesis of cardiolipin (CL) begins in the endoplasmic reticulum. Glycerone phosphate interacts with an NADPH resulting in the release of NADP and glycerol 3-phosphate. Glycerol 3-phosphate reacts with glycerol-3-phosphate O-acyltransferase resulting in the release of 1-acyl-sn-glycerol 3-phosphate (lysophosphatidic acid or LysoPA). The resulting compound reacts with an acyl-CoA via lysophosphatidate acyltransferase, resulting in the release of a phosphatidic acid (PA or 1,2-diacyl-sn-glycerol 3-phosphate). Phosphatidic acid is transported to the mitochondrial outer membrane. Once in, it gets transported into the mitochondrial inner membrane. The phosphatidic acid reacts with cytidine triphosphate through a phosphatidate cytidyltransferase resulting in the release of a CDP-diacylglycerol (CDP-DG). The resulting compound reacts with a glycerol 3-phosphate through a CDP-diacylglycerol-glycerol-3-phosphate 3-phosphatidyltransferase resulting in the release of cytidine monophosphate and phosphatidylglycerophosphate (PGP). PGP reacts with phosphatidylglycerophosphatase GEP4 resulting in the release of phosphatidylglycerol (PG). PG reacts with a CDP-DG through a cardiolipin synthase resulting in the release of CL and cytidine monophosphate. Cardiolipin remodelling begins with the removal of an acyl chain to form 1-monolysocardiolipin (1-MLCL) via the lipase Cld1p. This is followed by the enzyme Taz1p transferring an acyl chain from a phospholipid (e.g. phosphatidylcholine) to reform cardiolipin.

References:
PMID 8196651, PMID 7961476, PMID 15210723, PMID 7476212, PMID 8789261, PMID 9169874, PMID 11544256, PMID 8196765, PMID 24374639, PMID 7608137, PMID 1332308, PMID 8972579, PMID 8203164

Pathway: Cardiolipin Biosynthesis CL(12:0/16:1(11Z)/16:1(11Z)/20:1(11Z)) (SMP0006496, PW007294)